Transport in Streptococcus dysgalactiae subsp. equisimilis
Subsystem of 119602.564 (emmamglass/PATHGENN), a genome-scale metabolic model of Streptococcus dysgalactiae subsp. equisimilis. It holds 24 reactions.
The model file names no subsystems; reactions are grouped by the subsystem or pathway that their identifiers have in BiGG, VMH, KEGG or MetaCyc, so a group may be only a fragment of its pathway.

reaction | equation | compartment | EC | gene rule | PMID
rxn08241_c: cobalt (Co+2) transport via diffusion (extracellular to periplasm) | Co2+ [extracellular] -> Co2+ [cytosol] | several | - | - | -
rxn08920_c: L-methionine transport via diffusion (extracellular to periplasm) | L-Methionine [extracellular] -> L-Methionine [cytosol] | several | - | - | -
rxn08721_c: L-histidine transport via diffusion (extracellular to periplasm) | L-Histidine [extracellular] -> L-Histidine [cytosol] | several | - | - | -
rxn08786_c: L-leucine transport via diffusion (extracellular to periplasm) | L-Leucine [extracellular] -> L-Leucine [cytosol] | several | - | - | -
rxn08186_c: calcium (Ca+2) transport via diffusion (extracellular to periplasm) | Ca2+ [extracellular] -> Ca2+ [cytosol] | several | - | - | -
rxn08747_c: L-isoleucine transport via diffusion (extracellular to periplasm) | L-Isoleucine [extracellular] -> L-Isoleucine [cytosol] | several | - | - | -
rxn05206_c: Potassium uptake | K+ [extracellular] -> K+ [cytosol] | several | 1.A.1.-.- | - | -
rxn05222_c: tryptophan uptake | L-Tryptophan [extracellular] -> L-Tryptophan [cytosol] | several | - | - | -
rxn08284_c: L-cysteine transport via diffusion (extracellular to periplasm) | L-Cysteine [extracellular] -> L-Cysteine [cytosol] | several | - | - | -
rxn09118_c: L-phenylalanine transport via diffusion (extracellular to periplasm) | L-Phenylalanine [extracellular] -> L-Phenylalanine [cytosol] | several | - | - | -
rxn09865_c: aspartate-glutamate peroxisomal shuttle | L-Glutamate [extracellular] + L-Aspartate [extracellular] -> L-Glutamate [cytosol] + L-Aspartate [cytosol] | several | - | - | -
rxn05245_c: Trans-Rxnbwi-115362.Ce.Maizeexp.Val_Val | L-Valine [extracellular] -> L-Valine [cytosol] | several | - | - | -
rxn05616_c: magnesium transport in/out via permease (no H+) | Mg [extracellular] -> Mg [cytosol] | several | 1.A.35.-.- | - | -
rxn09193_c: L-proline transport via diffusion (extracellular to periplasm) | L-Proline [extracellular] -> L-Proline [cytosol] | several | - | - | -
rxn05220_c: Trans-Rxnbwi-115362.Ce.Maizeexp.Asn_Asn | L-Asparagine [extracellular] -> L-Asparagine [cytosol] | several | - | - | -
rxn08947_c: manganese transport in via permease (no H+) | Mn2+ [extracellular] -> Mn2+ [cytosol] | several | - | - | -
rxn08661_c: glycine transport in via sodium symport (periplasm) | Glycine [extracellular] + Na+ [extracellular] -> Glycine [cytosol] + Na+ [cytosol] | several | - | - | -
rxn27379_c: sodium independent glutamine/arginine exchange | L-Arginine [extracellular] + L-Glutamine [extracellular] -> L-Arginine [cytosol] + L-Glutamine [cytosol] | several | - | - | -
rxn09307_c: L-threonine transport via diffusion (extracellular to periplasm) | L-Threonine [extracellular] -> L-Threonine [cytosol] | several | - | - | -
rxn08856_c: L-lysine transport via diffusion (extracellular to periplasm) | L-Lysine [extracellular] -> L-Lysine [cytosol] | several | - | - | -
rxn08617_c: glucose transport via diffusion (extracellular to periplasm) | D-Glucose [extracellular] -> D-Glucose [cytosol] | several | - | - | -
rxn09339_c: L-tyrosine transport via diffusion (extracellular to periplasm) | L-Tyrosine [extracellular] -> L-Tyrosine [cytosol] | several | - | - | -
rxn08234_c: chloride (Cl-1) transport via diffusion (extracellular to periplasm) | Cl- [extracellular] -> Cl- [cytosol] | several | - | - | -
rxn09248_c: L-serine transport via diffusion (extracellular to periplasm) | L-Serine [extracellular] -> L-Serine [cytosol] | several | - | - | -